One subsystem of Path2Models BMID000000140414, a genome-scale metabolic model of Clostridium cellulolyticum (strain ATCC 35319 / DSM 5812 / JCM 6584 / H10): 1 reaction and 4 genes.
The model assigns no subsystems; reactions are grouped by the KEGG pathway of their KEGG reaction, so a group may be only a fragment of its pathway. Arrows are two-way because the pipeline did not curate directions.

1. Acetyl-CoA:carbon-dioxide ligase (ADP-forming), EC 6.4.1.2
   H(+) + malonyl-CoA(5-) + ADP + phosphate ⇌ acetyl-CoA(4-) + ATP + bicarbonate  (intracellular)
   Genes: Ccel_0933 or Ccel_0934 or Ccel_0935 or Ccel_0936

Genes: Ccel_0933, Ccel_0934, Ccel_0935, Ccel_0936

Subsystem: Tetracycline biosynthesis